Pathway: Tryptophan metabolism - Staphylococcus aureus subsp. aureus FDAARGOS_5
KEGG pathway sauf00380
Organism: Staphylococcus aureus subsp. aureus FDAARGOS_5 (Prokaryotes > Bacteria > Bacilli > Staphylococcus)
Genes are placed on KEGG's reference pathway by orthology. The organism may not use every step.
Class: Metabolism > Amino acid metabolism

[Reactions]
  3-Hydroxyanthranilate => Cinnavalininate. 2 3-Hydroxyanthranilate + 4 Oxygen <=> Cinnavalininate + 2 Superoxide + 2 Hydrogen peroxide + 2 H+ (R02670, EC 1.11.1.6). Catalysed by catalase: X998_1344.
  Indole-3-acetaldehyde => Indole-3-acetate. Indole-3-acetaldehyde + NAD+ + H2O <=> Indole-3-acetate + NADH + H+ (R02678, EC 1.2.1.3). Catalysed by aldehyde dehydrogenase (NAD+): X998_0150, X998_2101.
  2-Oxoadipate => Glutaryl-CoA. 2-Oxoadipate + CoA + NAD+ <=> Glutaryl-CoA + CO2 + NADH + H+ (R01933, EC 1.2.1.-). Catalysed by dihydrolipoyl dehydrogenase: lpdA (X998_1094), lpdA (X998_1530); 2-oxoglutarate dehydrogenase E2 component (dihydrolipoamide succinyltransferase): sucB (X998_1421).
  Glutaryl-CoA => Crotonoyl-CoA. Glutaryl-CoA + Electron-transferring flavoprotein <=> Crotonoyl-CoA + Reduced electron-transferring flavoprotein + CO2 (R02488, EC 1.3.8.6). Catalysed by glutaryl-CoA dehydrogenase: X998_0208.
  Acetoacetyl-CoA => Acetyl-CoA. 2 Acetyl-CoA <=> CoA + Acetoacetyl-CoA (R00238, EC 2.3.1.9). Catalysed by acetyl-CoA C-acetyltransferase: X998_0411, X998_0617.
  5-Hydroxyindoleacetaldehyde => 5-Hydroxyindoleacetate. 5-Hydroxyindoleacetaldehyde + NAD+ + H2O <=> 5-Hydroxyindoleacetate + H+ + NADH (R04903, EC 1.2.1.3). Catalysed by aldehyde dehydrogenase (NAD+): X998_0150, X998_2101.
